One subsystem of 306537.10 (emmamglass/ProbioticsAndWomensHealth), a genome-scale metabolic model of Corynebacterium jeikeium K411: 12 reactions and 14 genes.
The model file names no subsystems; reactions are grouped by the subsystem or pathway that their identifiers have in BiGG, VMH, KEGG or MetaCyc, so a group may be only a fragment of its pathway.
The model names genes by KEGG entries, such as xph:XppCFBP6546_13635. These are probably homologs, not this organism's own genes.

1. cardiolipin synthase, EC 2.7.8.-
   2 Phosphatidylglycerol ⇌ Cardiolipin + Glycerol  (cytosol)
   Genes: xph:XppCFBP6546_13635 or cjk:jk0258

2. Glycerophosphodiester phosphodiesterase (Glycerophosphoethanolamine), EC 3.1.4.2, 3.1.4.46
   Glycerophosphoethanolamine + H2O → Glycerol-3-phosphate + Aminoethanol + H+  (cytosol)
   Genes: cjk:jk0886 or cjk:jk0114

3. 1.1.1.8-RXN, EC 1.1.1.94
   NAD + Glycerol-3-phosphate ⇌ NADH + H+ + Glycerone-phosphate  (cytosol)
   Genes: crd:CRES_1312 or cjk:jk1218

4. Glycerol-3-Phosphate Dehydrogenase (Nad(P)+)-(Nadp), EC 1.1.1.94
   NADP + Glycerol-3-phosphate ⇌ NADPH + H+ + Glycerone-phosphate  (cytosol)
   Genes: crd:CRES_1312 or cjk:jk1218

5. Phosphatidylglycerol cholinephosphohydrolase, EC 3.1.4.3
   Phosphatidylglycerol + H2O ⇌ H+ + Glycerol-3-phosphate + 1,2-Diacyl-sn-glycerol  (cytosol)
   Genes: cjk:jk0010

6. CDPdiacylglycerol:sn-glycerol-3-phosphate 3-phosphatidyltransferase, EC 2.7.8.5
   CDP-diacylglycerol + Glycerol-3-phosphate ⇌ Phosphatidylglycerophosphate + CMP + H+  (cytosol)
   Genes: cjk:jk1064 or cjk:jk1124

7. Phosphatidylethanolamine Ethanolaminephosphohydrolase, EC 3.1.4.3
   H2O + Phosphatidylethanolamine ⇌ Phosphoethanolamine + H+ + 1,2-Diacyl-sn-glycerol  (cytosol)
   Genes: cjk:jk0010

8. Phosphatidylethanolamine phosphatidohydrolase, EC 3.1.4.4
   H2O + Phosphatidylethanolamine ⇌ H+ + Aminoethanol + 1,2-diacyl-sn-glycerol 3-phosphate  (cytosol)
   Genes: noc:Noc_1912

9. CTP:phosphatidate cytidyltransferase, EC 2.7.7.41
   1,2-diacyl-sn-glycerol 3-phosphate + CTP ⇌ PPi + CDP-diacylglycerol  (cytosol)
   Genes: cjk:jk1171

10. Phosphatidylcholine phosphatidohydrolase, EC 3.1.4.4
   Lecithin + H2O ⇌ H+ + Choline + 1,2-diacyl-sn-glycerol 3-phosphate  (cytosol)
   Genes: noc:Noc_1912

11. Sn-Glycero-3-Phosphocholine Glycerophosphohydrolase, EC 3.1.4.2, 3.1.4.46
   Glycerophosphocholine + H2O → Choline + H+ + Glycerol-3-phosphate  (cytosol)
   Genes: cjk:jk0886 or cjk:jk0114

12. Phsophatidyl-L-serine carboxy-lyase, EC 4.1.1.65
   ps_BS + H+ ⇌ Phosphatidylethanolamine + CO2  (cytosol)
   Genes: tts:Ththe16_1193 or lbi:LEPBI_I2554 or lbj:LBJ_1632

Subsystem: Glycerophospholipid metabolism